One subsystem of Path2Models BMID000000141692, a genome-scale metabolic model of Staphylococcus epidermidis (strain ATCC 12228): 12 reactions and 18 genes.
The model assigns no subsystems; reactions are grouped by the KEGG pathway of their KEGG reaction, so a group may be only a fragment of its pathway. Arrows are two-way because the pipeline did not curate directions.

- acetate + L-cysteine zwitterion <=> O-acetyl-L-serine zwitterion + hydrogen sulfide in the intracellular. O3-acetyl-L-serine:hydrogen-sulfide 2-amino-2-carboxyethyltransferase (EC 2.5.1.47, 2.5.1.49, 2.5.1.65, 4.2.99.8), encoded by SE2270 or SE2324 or MetaCyc_GCDG_2339_MONOMER or MetaCyc_GCDG_2397_MONOMER.
- CoA + O-acetyl-L-serine zwitterion <=> acetyl-CoA(4-) + L-serine in the intracellular. acetyl-CoA:L-serine O-acetyltransferase (EC 2.3.1.30), encoded by SE0291 or MetaCyc_GCDG_293_MONOMER.
- O-succinyl-L-homoserinate(1-) + hydrogen sulfide <=> homocysteine zwitterion + succinate(2-) in the intracellular. O4-succinyl-L-homoserine:hydrogen sulfide S-(3-amino-3-carboxypropyl)transferase (EC 2.5.1.-, 2.5.1.48, 4.2.99.9), encoded by SE2323 or SE2379.
- 3 H2O + 3 NADP(+) + hydrogen sulfide <=> 3 H(+) + 3 NADPH + HSO(3)(-) in the intracellular. hydrogen-sulfide:NADP+ oxidoreductase (EC 1.8.1.2, 1.8.2.2), encoded by SE2179 or SE2180 or MetaCyc_GCDG_2238_MONOMER or MetaCyc_GCDG_2239_MONOMER.
- H(+) + thioredoxin disulfide + adenosine 3',5'-bisphosphate + HSO(3)(-) <=> thioredoxin + 3'-phosphoadenosine-5'-phosphosulfate in the intracellular. adenosine 3',5'-bisphosphate,sulfite:oxidized-thioredoxin oxidoreductase (3'-phosphoadenosine-5'-phosphosulfate -forming) (EC 1.8.4.8), encoded by SE2181 or MetaCyc_GCDG_2238_MONOMER or MetaCyc_GCDG_2239_MONOMER or MetaCyc_GCDG_2240_MONOMER.
- H(+) + 3'-phosphoadenosine-5'-phosphosulfate + ADP <=> adenosine 5'-phosphosulfate + ATP in the intracellular. ATP:adenylylsulfate 3'-phosphotransferase (EC 2.7.1.25), encoded by SE2174 or MetaCyc_GCDG_2233_MONOMER.
- H(+) + ATP + sulfate <=> diphosphate(3-) + adenosine 5'-phosphosulfate in the intracellular. ATP:sulfate adenylyltransferase (EC 2.7.7.4), encoded by SE2175 or MetaCyc_GCDG_2234_MONOMER.
- H2O + 3'-phosphoadenosine-5'-phosphosulfate <=> adenosine 5'-phosphosulfate + phosphate in the intracellular. 3'-Phospho-5'-adenylyl sulfate 3'-phosphohydrolase (EC 3.1.3.7), encoded by SE2174.
- H(+) + sulfate + ADP <=> adenosine 5'-phosphosulfate + phosphate in the intracellular. ADP:sulfate adenylyltransferase (EC 2.7.7.5), encoded by SE2175.
- H2O + adenosine 5'-phosphosulfate <=> 2 H(+) + AMP + sulfate in the intracellular. Adenylylsulfate sulfohydrolase (EC 3.6.2.1), encoded by SE2175.
- 8 H(+) + 3 reduced ferredoxin + HSO(3)(-) <=> 3 oxidized ferredoxin + 3 H2O + hydrogen sulfide in the intracellular. Hydrogen-sulfide:ferredoxin oxidoreductase (EC 1.8.7.1), encoded by SE2179 or SE2180 or MetaCyc_GCDG_2238_MONOMER or MetaCyc_GCDG_2239_MONOMER.
- 3 H2O + hydrogen sulfide + an oxidized electron acceptor <=> 6 H(+) + AH2 + HSO(3)(-) in the intracellular. hydrogen-sulfide:acceptor oxidoreductase (EC 1.8.99.1), encoded by SE2179 or SE2180 or MetaCyc_GCDG_2238_MONOMER or MetaCyc_GCDG_2239_MONOMER.

Subsystem: Sulfur metabolism